# D-Amino acid metabolism - Escherichia coli clone D i14
KEGG pathway elc00470
Organism: Escherichia coli clone D i14 (Prokaryotes > Bacteria > Enterobacteria > Escherichia)
The steps and any description are KEGG's general ones. This genome's genes are matched to them by orthology.
Class: Metabolism > Metabolism of other amino acids

## Reactions
* L-Arginine <=> D-Arginine (R00567, EC 5.1.1.10). Catalysed by amino-acid racemase: ygeA (i14_3156).
* L-Alanine <=> D-Alanine (R00401, EC 5.1.1.1). Catalysed by alanine racemase: dadX (i14_1470), alr (i14_4613).
* D-Alanine => D-Alanyl-D-alanine. ATP + 2 D-Alanine <=> ADP + Orthophosphate + D-Alanyl-D-alanine (R01150, EC 6.3.2.4). Catalysed by D-alanine-D-alanine ligase: ddl (i14_0101), ddl (i14_0469).
* L-Glutamine <=> D-Glutamine (R00579, EC 5.1.1.10). Catalysed by amino-acid racemase: ygeA.
* D-Glutamine => D-Glutamate. D-Glutamine + H2O <=> D-Glutamate + Ammonia (R01579, EC 3.5.1.2). Catalysed by glutaminase: ybaS (i14_0581), yneH (i14_1768).
* D-Glutamate => UDP-N-acetylmuramoyl-L-alanyl-D-glutamate. ATP + UDP-N-acetylmuramoyl-L-alanine + D-Glutamate <=> ADP + Orthophosphate + UDP-N-acetylmuramoyl-L-alanyl-D-glutamate (R02783, EC 6.3.2.9). Catalysed by UDP-N-acetylmuramoylalanine--D-glutamate ligase: murD (i14_0097).
* N-Acetyl-D-glutamate <=> N-Acetyl-L-glutamate (R13097, EC 5.1.1.25). Catalysed by L-Ala-D/L-Glu epimerase / N-acetyl-D-glutamate racemase: ycjG (i14_1624).
* L-Glutamate <=> D-Glutamate (R00260, EC 5.1.1.3). Catalysed by glutamate racemase: murI (i14_4521).
* L-Serine <=> D-Serine (R00589, EC 5.1.1.10). Catalysed by amino-acid racemase: ygeA.
* D-Serine <=> Pyruvate. D-Serine <=> Pyruvate + Ammonia (R00221, EC 4.3.1.18). Catalysed by D-serine dehydratase: dsdA (i14_2699).
* L-Ornithine <=> D-Ornithine (R00672, EC 5.1.1.10). Catalysed by amino-acid racemase: ygeA.
* D-Phenylalanine => Phenylpyruvate. D-Phenylalanine + H2O + Quinone <=> Phenylpyruvate + Ammonia + Hydroquinone (R01374, EC 1.4.5.1). Catalysed by D-amino-acid dehydrogenase: dadA (i14_1469).
* L-Cysteine <=> D-Cysteine (R00903, EC 5.1.1.10). Catalysed by amino-acid racemase: ygeA.
* D-Cysteine => Pyruvate. D-Cysteine + H2O <=> Hydrogen sulfide + Ammonia + Pyruvate (R01874, EC 4.4.1.15). Catalysed by D-cysteine desulfhydrase: yedO (i14_2149).
* LL-2,6-Diaminoheptanedioate <=> meso-2,6-Diaminoheptanedioate (R02735, EC 5.1.1.7). Catalysed by diaminopimelate epimerase: dapF (i14_4323).
* meso-2,6-Diaminoheptanedioate => L-Lysine. meso-2,6-Diaminoheptanedioate <=> L-Lysine + CO2 (R00451, EC 4.1.1.20). Catalysed by diaminopimelate decarboxylase: lysA (i14_3154).
* L-Lysine <=> D-Lysine (R00460, EC 5.1.1.10). Catalysed by amino-acid racemase: ygeA.
